Peptide metabolism in an organism or community that the file does not name
Subsystem of iNbom (maureencarey/paradigm), a genome-scale metabolic model of an organism or community that the file does not name. It holds 8 reactions.
The model file names no subsystems; reactions are grouped by the subsystem or pathway that their identifiers have in BiGG, VMH, KEGG or MetaCyc, so a group may be only a fragment of its pathway.

- 2 H2O + Valyl-Lysyl-Tyrosine => L-Lysine + L-Tyrosine + L-Valine in the cytoplasm. Metabolism (Formation/Degradation) of ValLystyr, no gene assigned.
- 2 H2O + Histidyl-Lysyl-Isoleucine => L-Histidine + L-Isoleucine + L-Lysine in the cytoplasm. Metabolism (Formation/Degradation) of HisLysIle, no gene assigned.
- 2 H2O + Valyl-Leucyl-Phenylalanine => L-Leucine + L-Phenylalanine + L-Valine in the cytoplasm. Metabolism (Formation/Degradation) of ValLeuPhe, no gene assigned.
- 2 H2O + Leucyl-Leucyl-Tryptophan => 2 L-Leucine + L-Tryptophan in the cytoplasm. Metabolism (Formation/Degradation) of LeuLeuTrp, no gene assigned.
- 2 H2O + Lysyl-Tyrosyl-Isoleucine => L-Isoleucine + L-Lysine + L-Tyrosine in the cytoplasm. Metabolism (Formation/Degradation) of LystyrIle, no gene assigned.
- 2 H2O + Isoleucyl-Arginyl-Isoleucine => L-Arginine + 2 L-Isoleucine in the cytoplasm. Metabolism (Formation/Degradation) of IleArgIle, no gene assigned.
- Cystyl-Leucyl-Threonine + 2 H2O => L-Cysteine + L-Leucine + L-Threonine in the cytoplasm. Metabolism (Formation/Degradation) of CysLeuThr, no gene assigned.
- 2 H2O + Lysyl-Lysyl-Lysine => 3 L-Lysine in the cytoplasm. Metabolism (Formation/Degradation) of LysLysLys, no gene assigned.